GCA_030284685.1 (dienerlab/2026_strain_course): 2-oxoisovalerate decarboxylation to isobutanoyl-CoA
Organism: an organism or community that the file does not name
7 reactions and 6 genes.

reaction | equation | compartment | EC | gene rule | PMID
rxn00154_c0: pyruvate:NAD+ 2-oxidoreductase (CoA-acetylating) | Pyruvate + NAD + CoA => CO2 + NADH + Acetyl-CoA | cytosol | 1.8.1.4 | JASUZV010000003_1_83 and JASUZV010000003_1_84 | -
rxn00908_c0: glycine synthase | NAD + Glycine + Tetrahydrofolate => CO2 + NADH + NH3 + 5-10-Methylenetetrahydrofolate | cytosol | 1.8.1.4 | JASUZV010000003_1_86 | -
rxn01241_c0: Dihydrolipoamide:NAD+ oxidoreductase | NAD + Dihydrolipoamide <=> H+ + NADH + Lipoamide | cytosol | 1.8.1.4 | JASUZV010000003_1_86 or JASUZV010000008_1_26 or JASUZV010000016_1_27 | -
rxn01418_c0: 2-oxoadipate dehydrogenase complex | H+ + NAD + CoA + 2-Oxoadipate => CO2 + NADH + Glutaryl-CoA | cytosol | 1.8.1.4 | JASUZV010000003_1_85 or JASUZV010000003_1_86 or JASUZV010000008_1_26 or JASUZV010000016_1_27 | -
rxn06493_c0: dihydrolipoylprotein:NAD+ oxidoreductase | NAD + Dihydrolipolprotein <=> H+ + NADH + Lipoylprotein | cytosol | 1.8.1.4 | JASUZV010000003_1_86 or JASUZV010000008_1_26 or JASUZV010000016_1_27 | -
rxn08094_c0: 2-Oxoglutarate dehydrogenase complex | NAD + CoA + 2-Oxoglutarate => CO2 + NADH + Succinyl-CoA | cytosol | 1.8.1.4 | JASUZV010000003_1_85 or JASUZV010000003_1_86 or JASUZV010000008_1_26 or JASUZV010000016_1_27 | -
rxn15694_c0: enzyme N6-(dihydrolipoyl)lysine:NAD+ oxidoreductase | NAD + Dihydrolipoamide-E <=> H+ + NADH + Enzyme N6-(lipoyl)lysine | cytosol | 1.8.1.4 | JASUZV010000003_1_86 or JASUZV010000008_1_26 or JASUZV010000016_1_27 | -

Genes: JASUZV010000003_1_83, JASUZV010000003_1_84, JASUZV010000003_1_86, JASUZV010000008_1_26, JASUZV010000016_1_27, JASUZV010000003_1_85